Path2Models BMID000000142440: Peptidoglycan biosynthesis
Organism: Helicobacter pylori Aklavik86
13 reactions and 9 genes.
The model assigns no subsystems; reactions are grouped by the KEGG pathway of their KEGG reaction, so a group may be only a fragment of its pathway. Arrows are two-way because the pipeline did not curate directions.

reaction | equation | compartment | EC | gene rule | PMID
UDP-N-acetylmuramoyl-L-alanyl-D-glutamyl-meso-2,6-diaminoheptanedioate:D-alanyl-D-alanine ligase(ADP-forming) | H(+) + UDP-N-acetylmuramoyl-L-alanyl-D-glutamyl-6-carboxy-L-lysyl-D-alanyl-D-alanine + ADP + phosphate <=> UDP-N-acetylmuramoyl-L-alanyl-D-gamma-glutamyl-meso-2,6-diaminoheptanedioate(4-) + ATP + D-alanyl-D-alanine | intracellular | 6.3.2.10, 6.3.2.15 | HPAKL86_04910 | -
D-alanine:D-alanine ligase (ADP-forming) | H(+) + D-alanyl-D-alanine + ADP + phosphate <=> 2 D-alanine zwitterion + ATP | intracellular | 6.3.2.4 | HPAKL86_04900 | -
UDP-N-acetylmuramoyl-L-alanyl-D-glutamyl-L-lysine:alanyl-D-alanine ligase (ADP-forming) | H(+) + ADP + UDP-N-acetyl-alpha-D-muramoyl-L-alanyl-gamma-D-glutamyl-L-lysyl-D-alanyl-D-alanine + phosphate <=> ATP + D-alanyl-D-alanine + UDP-N-acetylmuramoyl-L-alanyl-D-gamma-glutamyl-L-lysine(3-) | intracellular | 6.3.2.10 | HPAKL86_04910 | -
UDP-N-acetylmuramoyl-L-alanyl-D-glutamate:(L)-meso-2,6-diaminoheptanedioate gamma-ligase (ADP-forming) | H(+) + UDP-N-acetylmuramoyl-L-alanyl-D-gamma-glutamyl-meso-2,6-diaminoheptanedioate(4-) + ADP + phosphate <=> ATP + meso-2,6-diaminopimelic acid dizwitterion + UDP-N-acetylmuramoyl-L-alanyl-D-glutamate(4-) | intracellular | 6.3.2.13 | HPAKL86_00465 | -
UDP-N-acetylmuramoyl-L-alanine:D-glutamate ligase(ADP-forming) | H(+) + ADP + phosphate + UDP-N-acetylmuramoyl-L-alanyl-D-glutamate(4-) <=> UDP-N-acetylmuramoyl-L-alaninate(3-) + ATP + D-glutamate | intracellular | 6.3.2.9 | HPAKL86_04100 | -
UDP-N-acetylmuramate:L-alanine ligase (ADP-forming) | H(+) + UDP-N-acetylmuramoyl-L-alaninate(3-) + ADP + phosphate <=> ATP + L-alanine zwitterion + UDP-N-acetyl-alpha-D-muramate | intracellular | 6.3.2.8 | HPAKL86_04525 | -
UDP-N-acetylmuramate:NADP+ oxidoreductase | H(+) + NADH(2-) + UDP-N-acetyl-3-O-(1-carboxylatovinyl)-alpha-D-glucosamine <=> UDP-N-acetyl-alpha-D-muramate + NAD(+) | intracellular | 1.1.1.158 | HPAKL86_06520 | -
UDP-N-acetylmuramate:NADP+ oxidoreductase | H(+) + UDP-N-acetyl-3-O-(1-carboxylatovinyl)-alpha-D-glucosamine + NADPH <=> NADP(+) + UDP-N-acetyl-alpha-D-muramate | intracellular | 1.1.1.158 | HPAKL86_06520 | -
UDP-N-acetyl-D-glucosamine:N-acetyl-alpha-D-muramyl(oyl-L-Ala-gamma-D-Glu-L-Lys-D-Ala-D-Ala)-diphosphoundecaprenol 4-beta-N-acetylglucosaminlytransferase | H(+) + undecaprenyldiphosphonato-N-acetyl-(N-acetylglucosaminyl)muramoyl-L-alanyl-gamma-D-glutamyl-L-lysyl-D-alanyl-D-alanine + UDP <=> undecaprenyldiphosphonato-N-acetylmuramoyl-L-alanyl-D-gamma-glutamyl-L-lysyl-D-alanyl-D-alanine + UDP-N-acetyl-alpha-D-glucosamine(2-) | intracellular | 2.4.1.227 | HPAKL86_02325 | -
UDPMurAc(oyl-L-Ala-D-gamma-Glu-L-Lys-D-Ala-D-Ala):undecaprenyl-phosphate phospho-N-acetylmuramoyl-pentapeptide-transferase | undecaprenyldiphosphonato-N-acetylmuramoyl-L-alanyl-D-gamma-glutamyl-L-lysyl-D-alanyl-D-alanine + UMP(2-) <=> UDP-N-acetyl-alpha-D-muramoyl-L-alanyl-gamma-D-glutamyl-L-lysyl-D-alanyl-D-alanine + ditrans,octacis-undecaprenyl phosphate | intracellular | 2.7.8.13 | HPAKL86_04095 | -
UDP-N-acetylmuramoyl-L-alanyl-gamma-D-glutamyl-meso-2,6-diaminopimeloyl-D-alanyl-D-alanine:undecaprenyl-phosphate phospho-N-acetylmuramoyl-pentapeptide-transferase | UDP-N-acetylmuramoyl-L-alanyl-D-glutamyl-6-carboxy-L-lysyl-D-alanyl-D-alanine + ditrans,octacis-undecaprenyl phosphate <=> N-acetylmuramoyl-L-alanyl-D-glutamyl-meso-2,6-diaminopimelyl-D-alanyl-D-alanine-diphosphoundecaprenol + UMP(2-) | intracellular | 2.7.8.13 | HPAKL86_04095 | -
UDP-N-acetyl-D-glucosamine:undecaprenyl-diphospho-N-acetylmuramoyl-L-alanyl-gamma-D-glutamyl-meso-2,6-diaminopimeloyl-D-alanyl-D-alanine 4-beta-N-acetylglucosaminlytransferase | H(+) + N-acetylmuramoyl-L-alanyl-D-glutamyl-meso-2,6-diaminopimelyl-D-alanyl-D-alanine-diphosphoundecaprenyl-N-acetylglucosamine + UDP <=> N-acetylmuramoyl-L-alanyl-D-glutamyl-meso-2,6-diaminopimelyl-D-alanyl-D-alanine-diphosphoundecaprenol + UDP-N-acetyl-alpha-D-glucosamine(2-) | intracellular | 2.4.1.227 | HPAKL86_02325 | -
Phosphoenolpyruvate:UDP-N-acetyl-D-glucosamine 1-carboxyvinyl-transferase | UDP-N-acetyl-alpha-D-glucosamine(2-) + phosphoenolpyruvate <=> UDP-N-acetyl-3-O-(1-carboxylatovinyl)-alpha-D-glucosamine + phosphate | intracellular | 2.5.1.7 | HPAKL86_04825 | -